A KEGG organism pathway
Organism: Canis lupus familiaris (dog) (Eukaryotes > Animals > Mammals > Carnivora) (part 13 of 14)
Derived from the reference map by orthology, which does not show that the pathway is active here.

[Further reactions]
* L-Dopachrome <=> 5,6-Dihydroxyindole-2-carboxylate (R03673, EC 5.3.3.12). Catalysed by dopachrome tautomerase: DCT (485520).
* 5,6-Dihydroxyindole-2-carboxylate <=> 5,6-Indolequinone-2-carboxylic acid. 2 5,6-Dihydroxyindole-2-carboxylate + Oxygen <=> 2 5,6-Indolequinone-2-carboxylic acid + 2 H2O (R08965, EC 1.14.18.-). Catalysed by tyrosinase-related protein 1: TYRP1 (403479).
* 5,6-Dihydroxyindole <=> Indole-5,6-quinone. 2 5,6-Dihydroxyindole + Oxygen <=> 2 Indole-5,6-quinone + 2 H2O (R04884, EC 1.14.18.1). Catalysed by tyrosinase: TYR.
* 2-Dehydro-3-deoxy-L-fuconate <=> L-Fuconate. L-Fuconate <=> 2-Dehydro-3-deoxy-L-fuconate + H2O (R03688, EC 4.2.1.68). Catalysed by L-fuconate dehydratase: ENOSF1 (480185).
* Aminoacetone <=> Methylglyoxal. Aminoacetone + H2O + Oxygen <=> Methylglyoxal + Ammonia + Hydrogen peroxide (R02529, EC 1.4.3.21, 1.4.3.4). Catalysed by monoamine oxidase: MAOA, MAOB; primary-amine oxidase: AOC3, AOC2.
* Linoleoyl-CoA <=> gamma-Linolenoyl-CoA. Linoleoyl-CoA + 2 Ferrocytochrome b5 + Oxygen + 2 H+ <=> gamma-Linolenoyl-CoA + 2 Ferricytochrome b5 + 2 H2O (R03814, EC 1.14.19.3). Catalysed by acyl-CoA 6-desaturase (Delta-6 desaturase): FADS2 (483792).
* Phylloquinone <=> Phylloquinol. Phylloquinone + NADH + H+ <=> Phylloquinol + NAD+ (R03816, EC 1.6.5.2). Catalysed by NAD(P)H dehydrogenase (quinone): NQO1.
* Tryparedoxin <=> Tryparedoxin disulfide. 2'-Deoxyribonucleoside diphosphate + Tryparedoxin disulfide + H2O <=> Ribonucleoside diphosphate + Tryparedoxin (R08363, EC 1.17.4.1). Catalysed by ribonucleoside-diphosphate reductase subunit M1: RRM1; ribonucleoside-diphosphate reductase subunit M2: RRM2B, RRM2.
* Protein lysine <=> Protein N6-methyl-L-lysine. Protein lysine + S-Adenosyl-L-methionine <=> Protein N6-methyl-L-lysine + S-Adenosyl-L-homocysteine (R03875, EC 2.1.1.354, 2.1.1.355, 2.1.1.356, 2.1.1.357, 2.1.1.359, 2.1.1.360, 2.1.1.361, 2.1.1.364, 2.1.1.367, 2.1.1.370, 2.1.1.371, 2.1.1.60). Catalysed by [histone H3]-lysine9 N-methyltransferase (ecotropic virus integration site 1 protein): MECOM (488148); [histone H3]-lysine4 N-trimethyltransferase ASH1L: ASH1L (480128); [histone H3]-lysine4 N-trimethyltransferase MLL1: KMT2A (479417); [histone H3]-lysine4 N-trimethyltransferase MLL2: KMT2D (486558); [histone H3]-lysine4 N-trimethyltransferase MLL3: KMT2C (611094); [histone H3]-lysine4 N-trimethyltransferase MLL5: KMT2E (475895); [histone H3]-lysine9 N-trimethyltransferase SUV39H: SUV39H2 (477995), SUV39H1 (491868); [histone H3]-lysine9 N-trimethyltransferase EHMT: EHMT2 (474851), EHMT1 (491224); [histone H3]-lysine4 N-trimethyltransferase SETD1: SETD1B (486257), SETD1A (489916); [histone H3]-lysine36 N-trimethyltransferase: SETD2 (476643); [histone H3]-lysine36 N-dimethyltransferase NSD2: NSD2 (479077); [histone H3]-lysine4 N-dimethyltransferase / [histone H3]-lysine27 N-dimethyltransferase: NSD3 (475584); [histone H3]-lysine4/36 N-trimethyltransferase SMYD: SMYD1 (475758), SMYD2 (480026), SMYD3 (480101); [histone H3]-lysine79 N-trimethyltransferase: DOT1L (485073); [histone H4]-lysine20 N-methyltransferase SETD8: KMT5A (610615); [histone H3]-lysine27 N-trimethyltransferase EZH2: EZH2 (475511); [histone H3]-lysine4 N-methyltransferase: SETD7 (476079); [histone H3]-lysine9 N-trimethyltransferase PRDM2: PRDM2 (100688431); [histone H3]-lysine36 N-dimethyltransferase SETMAR: SETMAR (476549); [histone H3]-lysine4 N-trimethyltransferase MLL4: KMT2B (100688666); [histone H3]-lysine36 N-dimethyltransferase NSD1: NSD1 (489094); [histone H3]-lysine27 N-trimethyltransferase EZH1: EZH1 (480516); [histone H3]-lysine9 N-trimethyltransferase SETDB2: SETDB2 (485441); calmodulin-lysine N-methyltransferase: CAMKMT (474575); [histone H4]-lysine20 N-methyltransferase PRDM6: PRDM6 (100687856); [histone H3]-lysine9 N-methyltransferase: PRDM16 (479582).
* Protein N6-methyl-L-lysine <=> Protein N6,N6-dimethyl-L-lysine. S-Adenosyl-L-methionine + Protein N6-methyl-L-lysine <=> S-Adenosyl-L-homocysteine + Protein N6,N6-dimethyl-L-lysine (R04866, EC 2.1.1.354, 2.1.1.355, 2.1.1.356, 2.1.1.357, 2.1.1.359, 2.1.1.360, 2.1.1.362, 2.1.1.370, 2.1.1.371, 2.1.1.60). Catalysed by [histone H3]-lysine4 N-trimethyltransferase ASH1L: ASH1L; [histone H3]-lysine4 N-trimethyltransferase MLL1: KMT2A; [histone H3]-lysine4 N-trimethyltransferase MLL2: KMT2D; [histone H3]-lysine4 N-trimethyltransferase MLL3: KMT2C; [histone H3]-lysine4 N-trimethyltransferase MLL5: KMT2E; [histone H3]-lysine9 N-trimethyltransferase SUV39H: SUV39H2, SUV39H1; [histone H3]-lysine9 N-trimethyltransferase EHMT: EHMT2, EHMT1; [histone H3]-lysine4 N-trimethyltransferase SETD1: SETD1B, SETD1A; [histone H3]-lysine36 N-trimethyltransferase: SETD2; [histone H3]-lysine36 N-dimethyltransferase NSD2: NSD2; [histone H3]-lysine4 N-dimethyltransferase / [histone H3]-lysine27 N-dimethyltransferase: NSD3; [histone H3]-lysine4/36 N-trimethyltransferase SMYD: SMYD1, SMYD2, SMYD3; [histone H3]-lysine79 N-trimethyltransferase: DOT1L; [histone H4]-N-methyl-L-lysine20 N-methyltransferase: KMT5B (483690), KMT5C (484295); [histone H3]-lysine27 N-trimethyltransferase EZH2: EZH2; [histone H3]-lysine9 N-trimethyltransferase PRDM2: PRDM2; [histone H3]-lysine36 N-dimethyltransferase SETMAR: SETMAR; [histone H3]-lysine4 N-trimethyltransferase MLL4: KMT2B; [histone H3]-lysine36 N-dimethyltransferase NSD1: NSD1; [histone H3]-lysine27 N-trimethyltransferase EZH1: EZH1; [histone H3]-lysine9 N-trimethyltransferase SETDB2: SETDB2; calmodulin-lysine N-methyltransferase: CAMKMT.
* Protein N6,N6-dimethyl-L-lysine <=> Protein N6,N6,N6-trimethyl-L-lysine. S-Adenosyl-L-methionine + Protein N6,N6-dimethyl-L-lysine <=> S-Adenosyl-L-homocysteine + Protein N6,N6,N6-trimethyl-L-lysine (R04867, EC 2.1.1.354, 2.1.1.355, 2.1.1.356, 2.1.1.359, 2.1.1.360, 2.1.1.366, 2.1.1.60). Catalysed by [histone H3]-lysine4 N-trimethyltransferase ASH1L: ASH1L; [histone H3]-lysine4 N-trimethyltransferase MLL1: KMT2A; [histone H3]-lysine4 N-trimethyltransferase MLL2: KMT2D; [histone H3]-lysine4 N-trimethyltransferase MLL3: KMT2C; [histone H3]-lysine4 N-trimethyltransferase MLL5: KMT2E; [histone H3]-lysine9 N-trimethyltransferase SUV39H: SUV39H2, SUV39H1; [histone H3]-lysine9 N-trimethyltransferase EHMT: EHMT2, EHMT1; [histone H3]-N6,N6-dimethyl-lysine9 N-methyltransferase: SETDB1 (483186); [histone H3]-lysine4 N-trimethyltransferase SETD1: SETD1B, SETD1A; [histone H3]-lysine36 N-trimethyltransferase: SETD2; [histone H3]-lysine36 N-dimethyltransferase NSD2: NSD2; [histone H3]-lysine4 N-dimethyltransferase / [histone H3]-lysine27 N-dimethyltransferase: NSD3; [histone H3]-lysine4/36 N-trimethyltransferase SMYD: SMYD1, SMYD2, SMYD3; [histone H3]-lysine79 N-trimethyltransferase: DOT1L; [histone H3]-lysine27 N-trimethyltransferase EZH2: EZH2; [histone H3]-lysine9 N-trimethyltransferase PRDM2: PRDM2; [histone H3]-lysine4 N-trimethyltransferase MLL4: KMT2B; [histone H3]-lysine36 N-dimethyltransferase NSD1: NSD1; [histone H3]-lysine27 N-trimethyltransferase EZH1: EZH1; [histone H3]-lysine9 N-trimethyltransferase SETDB2: SETDB2; calmodulin-lysine N-methyltransferase: CAMKMT.
* Glutaminyl-tRNA <=> L-Glutamyl-tRNA(Gln). Glutaminyl-tRNA + L-Glutamate + Orthophosphate + ADP <=> L-Glutamyl-tRNA(Gln) + L-Glutamine + ATP + H2O (R03905, EC 6.3.5.7). Catalysed by aspartyl-tRNA(Asn)/glutamyl-tRNA(Gln) amidotransferase subunit A: QRSL1 (475014); aspartyl-tRNA(Asn)/glutamyl-tRNA(Gln) amidotransferase subunit B: GATB (475464); aspartyl-tRNA(Asn)/glutamyl-tRNA(Gln) amidotransferase subunit C: GATC (477509).
* Chondroitin <=> Dermatan (R04104, EC 5.1.3.19). Catalysed by chondroitin-glucuronate 5-epimerase: DSE (476271), DSEL (483944).
* 3-Hydroxyisovaleryl-CoA <=> 3-Methylcrotonyl-CoA. 3-Hydroxyisovaleryl-CoA <=> 3-Methylcrotonyl-CoA + H2O (R04137, EC 4.2.1.17). Catalysed by enoyl-CoA hydratase: ECHS1; enoyl-CoA hydratase / 3-hydroxyacyl-CoA dehydrogenase / 3,2-trans-enoyl-CoA isomerase: EHHADH; enoyl-CoA hydratase / long-chain 3-hydroxyacyl-CoA dehydrogenase: HADHA.
* 2-Acyl-1-alkyl-sn-glycero-3-phosphate <=> 1-Alkyl-2-acylglycerol. 2-Acyl-1-alkyl-sn-glycero-3-phosphate + H2O <=> 1-Alkyl-2-acylglycerol + Orthophosphate (R04162, EC 3.1.3.4). Catalysed by phospholipid phosphatase: PLPP2, PLPP3, PLPP1.
* Globoside <=> alpha-D-Galactosyl-(1->4)-beta-D-galactosyl-(1->4)-beta-D-glucosyl-(1<->1)-ceramide. alpha-D-Galactosyl-(1->4)-beta-D-galactosyl-(1->4)-beta-D-glucosyl-(1<->1)-ceramide + N-Acetyl-D-galactosamine <=> Globoside + H2O (R04184, EC 3.2.1.52). Catalysed by hexosaminidase: HEXB, HEXA.
* (2S,3S)-3-Hydroxy-2-methylbutanoyl-CoA <=> 2-Methylacetoacetyl-CoA. (2S,3S)-3-Hydroxy-2-methylbutanoyl-CoA + NAD+ <=> 2-Methylacetoacetyl-CoA + NADH + H+ (R04203, EC 1.1.1.178, 1.1.1.35). Catalysed by 3-hydroxyacyl-CoA dehydrogenase: HADH; enoyl-CoA hydratase / 3-hydroxyacyl-CoA dehydrogenase / 3,2-trans-enoyl-CoA isomerase: EHHADH; 3-hydroxyacyl-CoA dehydrogenase / 3-hydroxy-2-methylbutyryl-CoA dehydrogenase: HSD17B10 (480930).
* (2S,3S)-3-Hydroxy-2-methylbutanoyl-CoA <=> 2-Methylbut-2-enoyl-CoA. (2S,3S)-3-Hydroxy-2-methylbutanoyl-CoA <=> 2-Methylbut-2-enoyl-CoA + H2O (R04204, EC 4.2.1.17). Catalysed by enoyl-CoA hydratase: ECHS1; enoyl-CoA hydratase / 3-hydroxyacyl-CoA dehydrogenase / 3,2-trans-enoyl-CoA isomerase: EHHADH; enoyl-CoA hydratase / long-chain 3-hydroxyacyl-CoA dehydrogenase: HADHA.
* 2-Methylbut-2-enoyl-CoA <=> (S)-2-Methylbutanoyl-CoA. (S)-2-Methylbutanoyl-CoA + Acceptor <=> 2-Methylbut-2-enoyl-CoA + Reduced acceptor (R03172, EC 1.3.8.1, 1.3.8.5, 1.3.8.7). Catalysed by butyryl-CoA dehydrogenase: ACADS; acyl-CoA dehydrogenase: ACADM; short-chain 2-methylacyl-CoA dehydrogenase: ACADSB.
* 2-Aminoethylphosphonate <=> CMP-2-aminoethylphosphonate. CTP + 2-Aminoethylphosphonate <=> Diphosphate + CMP-2-aminoethylphosphonate (R04247, EC 2.7.7.14). Catalysed by ethanolamine-phosphate cytidylyltransferase: PCYT2.
* CMP-2-aminoethylphosphonate <=> Diacylglyceryl-2-aminoethylphosphonate. CMP-2-aminoethylphosphonate + 1,2-Diacyl-sn-glycerol <=> CMP + Diacylglyceryl-2-aminoethylphosphonate (R04920, EC 2.7.8.1). Catalysed by ethanolaminephosphotransferase: SELENOI; choline/ethanolamine phosphotransferase: CEPT1.
* trans-3-Hydroxy-L-proline <=> 1-Pyrroline-2-carboxylate. trans-3-Hydroxy-L-proline <=> 1-Pyrroline-2-carboxylate + H2O (R04374, EC 4.2.1.77). Catalysed by trans-L-3-hydroxyproline dehydratase: L3HYPDH (490715).
* 1-(1-Alkenyl)-sn-glycero-3-phosphoethanolamine <=> O-1-Alk-1-enyl-2-acyl-sn-glycero-3-phosphoethanolamine. Acyl-CoA + 1-(1-Alkenyl)-sn-glycero-3-phosphoethanolamine <=> CoA + O-1-Alk-1-enyl-2-acyl-sn-glycero-3-phosphoethanolamine (R04413, EC 2.3.1.121). Catalysed by lysophospholipid acyltransferase: LPCAT4.
* O-1-Alk-1-enyl-2-acyl-sn-glycero-3-phosphoethanolamine <=> 1-Alkyl-2-acylglycerophosphoethanolamine. 1-Alkyl-2-acylglycerophosphoethanolamine + 2 Ferrocytochrome b5 + Oxygen + 2 H+ <=> O-1-Alk-1-enyl-2-acyl-sn-glycero-3-phosphoethanolamine + 2 Ferricytochrome b5 + 2 H2O (R04571, EC 1.14.19.77). Catalysed by plasmanylethanolamine desaturase: 611401.
* O-1-Alk-1-enyl-2-acyl-sn-glycero-3-phosphoethanolamine <=> 1-Alkenyl-2-acylglycerol. O-1-Alk-1-enyl-2-acyl-sn-glycero-3-phosphoethanolamine + CMP <=> 1-Alkenyl-2-acylglycerol + CDP-ethanolamine (R07384, EC 2.7.8.1). Catalysed by ethanolaminephosphotransferase: SELENOI; choline/ethanolamine phosphotransferase: CEPT1.
* O-1-Alk-1-enyl-2-acyl-sn-glycero-3-phosphoethanolamine <=> 2-Acyl-1-(1-alkenyl)-sn-glycero-3-phosphate. O-1-Alk-1-enyl-2-acyl-sn-glycero-3-phosphoethanolamine + H2O <=> 2-Acyl-1-(1-alkenyl)-sn-glycero-3-phosphate + Ethanolamine (R07385, EC 3.1.4.4). Catalysed by phospholipase D1/2: PLD2, PLD1; phospholipase D3/4: PLD3, PLD4.
* Phosphatidylinositol-3,4,5-trisphosphate <=> 1-Phosphatidyl-D-myo-inositol 4,5-bisphosphate. Phosphatidylinositol-3,4,5-trisphosphate + H2O <=> 1-Phosphatidyl-D-myo-inositol 4,5-bisphosphate + Orthophosphate (R04513, EC 3.1.3.67). Catalysed by phosphatidylinositol-3,4,5-trisphosphate 3-phosphatase and dual-specificity protein phosphatase PTEN: PTEN.
* Phosphatidylinositol-3,4,5-trisphosphate <=> 1-Phosphatidyl-D-myo-inositol 4,5-bisphosphate. ATP + 1-Phosphatidyl-D-myo-inositol 4,5-bisphosphate <=> ADP + Phosphatidylinositol-3,4,5-trisphosphate (R04545, EC 2.7.1.153). Catalysed by phosphatidylinositol-4,5-bisphosphate 3-kinase catalytic subunit alpha/beta/delta: PIK3CB (477085), PIK3CG (483266), PIK3CA (488084), PIK3CD (489644).
* D-Galactosyl-N-acetyl-D-galactosaminyl-(N-acetylneuraminyl)-D-galactosyl-D-glucosylceramide <=> N-Acetyl-D-galactosaminyl-(N-acetylneuraminyl)-D-galactosyl-D-glucosylceramide. D-Galactosyl-N-acetyl-D-galactosaminyl-(N-acetylneuraminyl)-D-galactosyl-D-glucosylceramide + H2O <=> N-Acetyl-D-galactosaminyl-(N-acetylneuraminyl)-D-galactosyl-D-glucosylceramide + D-Galactose (R04633, EC 3.2.1.23). Catalysed by beta-galactosidase: GLB1.
* N-Acetyl-D-galactosaminyl-(N-acetylneuraminyl)-D-galactosyl-D-glucosylceramide <=> GM3. N-Acetyl-D-galactosaminyl-(N-acetylneuraminyl)-D-galactosyl-D-glucosylceramide + H2O <=> GM3 + N-Acetyl-D-galactosamine (R04586, EC 3.2.1.52). Catalysed by hexosaminidase: HEXB, HEXA.
* GM3 <=> Lactosylceramide. Lactosylceramide + N-Acetylneuraminate <=> GM3 + H2O (R03491, EC 3.2.1.18). Catalysed by sialidase-1: NEU1; sialidase-2/3/4: NEU3, NEU2, NEU4.
* 17alpha,21-Dihydroxy-5beta-pregnane-3,11,20-trione <=> Cortisone. 17alpha,21-Dihydroxy-5beta-pregnane-3,11,20-trione + NADP+ <=> Cortisone + NADPH + H+ (R02893, EC 1.3.1.3). Catalysed by 3-oxo-5-beta-steroid 4-dehydrogenase: AKR1D1.
* Dihydrocortisol <=> Cortisol. Dihydrocortisol + NADP+ <=> Cortisol + NADPH + H+ (R02841, EC 1.3.1.3). Catalysed by 3-oxo-5-beta-steroid 4-dehydrogenase: AKR1D1.
* 21-Deoxycortisol <=> 11beta-Hydroxyprogesterone. 21-Deoxycortisol + [Oxidized NADPH---hemoprotein reductase] + H2O <=> 11beta-Hydroxyprogesterone + [Reduced NADPH---hemoprotein reductase] + Oxygen (R04852, EC 1.14.14.19). Catalysed by steroid 17alpha-monooxygenase / 17alpha-hydroxyprogesterone deacetylase: CYP17A1.
* 5-Hydroxyindoleacetaldehyde <=> 5-Hydroxyindoleacetate. 5-Hydroxyindoleacetaldehyde + NAD+ + H2O <=> 5-Hydroxyindoleacetate + H+ + NADH (R04903, EC 1.2.1.3). Catalysed by aldehyde dehydrogenase (NAD+): ALDH3A2, ALDH1B1, ALDH16A1, ALDH2; aldehyde dehydrogenase family 9 member A1: ALDH9A1; aldehyde dehydrogenase family 7 member A1: ALDH7A1.
* 5-Hydroxyindoleacetaldehyde <=> 5-Hydroxyindoleacetate. 5-Hydroxyindoleacetaldehyde + Oxygen + H2O <=> 5-Hydroxyindoleacetate + Hydrogen peroxide (R04904, EC 1.2.3.1). Catalysed by aldehyde oxidase: AOX4, AOX2.
* 5-Hydroxykynurenamine <=> 4,6-Dihydroxyquinoline. 5-Hydroxykynurenamine + H2O + Oxygen <=> 4,6-Dihydroxyquinoline + Ammonia + Hydrogen peroxide + H2O (R04908, EC 1.4.3.4). Catalysed by monoamine oxidase: MAOA, MAOB.
* 5-Hydroxykynurenamine <=> 5-Hydroxykynurenine. 5-Hydroxykynurenamine + CO2 <=> 5-Hydroxykynurenine (R04909, EC 4.1.1.28). Catalysed by aromatic-L-amino-acid/L-tryptophan decarboxylase: DDC.
* Se-Methyl-L-selenocysteine <=> Methaneselenol. Se-Methyl-L-selenocysteine + H2O <=> Pyruvate + Ammonia + Methaneselenol (R09366, EC 4.4.1.1, 4.4.1.13). Catalysed by kynurenine---oxoglutarate transaminase / cysteine-S-conjugate beta-lyase / glutamine---phenylpyruvate transaminase: KYAT3, KYAT1; cystathionine gamma-lyase: CTH.
* L-Selenocystathionine <=> Selenohomocysteine. L-Selenocystathionine + H2O <=> Selenohomocysteine + Ammonia + Pyruvate (R04941, EC 4.4.1.13). Catalysed by kynurenine---oxoglutarate transaminase / cysteine-S-conjugate beta-lyase / glutamine---phenylpyruvate transaminase: KYAT3, KYAT1.
* Selenohomocysteine <=> L-Selenomethionine. Selenohomocysteine + 5-Methyltetrahydropteroyltri-L-glutamate <=> L-Selenomethionine + Tetrahydropteroyltri-L-glutamate (R09365, EC 2.1.1.13). Catalysed by 5-methyltetrahydrofolate--homocysteine methyltransferase: MTR.
* L-Selenomethionine <=> Methaneselenol. L-Selenomethionine + H2O <=> Methaneselenol + Ammonia + 2-Oxobutanoate (R04770, EC 4.4.1.1). Catalysed by cystathionine gamma-lyase: CTH.
* L-Selenomethionine <=> Selenomethionyl-tRNA(Met). ATP + L-Selenomethionine + tRNA(Met) <=> AMP + Diphosphate + Selenomethionyl-tRNA(Met) (R04773, EC 6.1.1.10). Catalysed by methionyl-tRNA synthetase: MARS2 (106557464), MARS1 (474414).
* D-Urobilinogen <=> Bilirubin beta-diglucuronide. Bilirubin beta-diglucuronide + 2 H2O + 3 Reduced acceptor <=> D-Urobilinogen + 2 D-Glucuronate + 3 Acceptor (R04979, EC 3.2.1.31). Catalysed by beta-glucuronidase: GUSB.
* GA1 <=> GA2. GA1 + H2O <=> GA2 + D-Galactose (R05112, EC 3.2.1.23). Catalysed by beta-galactosidase: GLB1.
* GA2 <=> Lactosylceramide. GA2 + H2O <=> Lactosylceramide + N-Acetyl-D-galactosamine (R03492, EC 3.2.1.52). Catalysed by hexosaminidase: HEXB, HEXA.
* trans-3-Chloroacrylic acid <=> trans-3-Chloroallyl aldehyde. trans-3-Chloroallyl aldehyde + H2O <=> trans-3-Chloroacrylic acid + 2 H+ (R05237, EC 1.2.1.3). Catalysed by aldehyde dehydrogenase (NAD+): ALDH3A2, ALDH1B1, ALDH16A1, ALDH2.
* trans-3-Chloroallyl aldehyde <=> trans-3-Chloro-2-propene-1-ol. trans-3-Chloro-2-propene-1-ol + NAD+ <=> trans-3-Chloroallyl aldehyde + NADH + H+ (R05233, EC 1.1.1.1). Catalysed by S-(hydroxymethyl)glutathione dehydrogenase / alcohol dehydrogenase: ADH5.
* cis-3-Chloroacrylic acid <=> cis-3-Chloroallyl aldehyde. cis-3-Chloroallyl aldehyde + H2O <=> cis-3-Chloroacrylic acid + 2 H+ (R05238, EC 1.2.1.3). Catalysed by aldehyde dehydrogenase (NAD+): ALDH3A2, ALDH1B1, ALDH16A1, ALDH2.
* cis-3-Chloroallyl aldehyde <=> cis-3-Chloro-2-propene-1-ol. cis-3-Chloro-2-propene-1-ol + NAD+ <=> cis-3-Chloroallyl aldehyde + NADH + H+ (R05234, EC 1.1.1.1). Catalysed by S-(hydroxymethyl)glutathione dehydrogenase / alcohol dehydrogenase: ADH5.
* Chloroacetic acid <=> Chloroacetaldehyde. Chloroacetaldehyde + NAD+ + H2O <=> Chloroacetic acid + NADH + H+ (R05286, EC 1.2.1.3). Catalysed by aldehyde dehydrogenase (NAD+): ALDH3A2, ALDH1B1, ALDH16A1, ALDH2.
* cis-2-Chloro-4-carboxymethylenebut-2-en-1,4-olide <=> 2-Chloromaleylacetate. cis-2-Chloro-4-carboxymethylenebut-2-en-1,4-olide + H2O <=> 2-Chloromaleylacetate (R05511, EC 3.1.1.45). Catalysed by carboxymethylenebutenolidase: CMBL.
* Reduced riboflavin <=> Riboflavin. Reduced riboflavin + NADP+ <=> Riboflavin + NADPH + H+ (R05707, EC 1.5.1.30). Catalysed by biliverdin reductase / flavin reductase: BLVRB.
* 1-Phosphatidyl-1D-myo-inositol 3,5-bisphosphate <=> 1-Phosphatidyl-1D-myo-inositol 3-phosphate. ATP + 1-Phosphatidyl-1D-myo-inositol 3-phosphate <=> ADP + 1-Phosphatidyl-1D-myo-inositol 3,5-bisphosphate (R05802, EC 2.7.1.150). Catalysed by 1-phosphatidylinositol-3-phosphate 5-kinase: PIKFYVE (478890).
* Sialyl-Tn antigen <=> Tn antigen. CMP-N-acetylneuraminate + Tn antigen <=> CMP + Sialyl-Tn antigen (R05911, EC 2.4.3.3). Catalysed by alpha-N-acetylgalactosaminide alpha-2,6-sialyltransferase (sialyltransferase 7A): ST6GALNAC1.
* GT1aalpha <=> GD1a. CMP-N-acetylneuraminate + GD1a <=> CMP + GT1aalpha (R05945). Catalysed by N-acetylgalactosaminide alpha-2,6-sialyltransferase (sialyltransferase 7F): ST6GALNAC6 (491324).
* GQ1balpha <=> GT1b. CMP-N-acetylneuraminate + GT1b <=> CMP + GQ1balpha (R05951). Catalysed by N-acetylgalactosaminide alpha-2,6-sialyltransferase (sialyltransferase 7F): ST6GALNAC6.
* GD1a <=> GM1b. CMP-N-acetylneuraminate + GM1b <=> CMP + GD1a (R05959, EC 2.4.3.7). Catalysed by N-acetylgalactosaminide alpha-2,6-sialyltransferase (sialyltransferase 7C): ST6GALNAC3; N-acetylgalactosaminide alpha-2,6-sialyltransferase (sialyltransferase 7D): ST6GALNAC4; N-acetylgalactosaminide alpha-2,6-sialyltransferase (sialyltransferase 7E): ST6GALNAC5 (613015); N-acetylgalactosaminide alpha-2,6-sialyltransferase (sialyltransferase 7F): ST6GALNAC6.
* Forssman antigen <=> Globoside. UDP-N-acetyl-D-galactosamine + Globoside <=> UDP + Forssman antigen (R05965, EC 2.4.1.88). Catalysed by globoside alpha-N-acetylgalactosaminyltransferase: GBGT1.
* Forssman antigen <=> Globoside. H2O + Forssman antigen <=> N-Acetyl-D-galactosamine + Globoside (R05966, EC 3.2.1.49). Catalysed by alpha-N-acetylgalactosaminidase: NAGA (481226).
* Globo-H <=> Galactosylgloboside. GDP-L-fucose + Galactosylgloboside <=> GDP + Globo-H (R05968, EC 2.4.1.69). Catalysed by galactoside 2-L-fucosyltransferase 1/2: FUT2B, FUT1, FUT2.
* Sialyl-3-paragloboside <=> IV3NeuAc,III3Fuc-nLc4Cer. GDP-L-fucose + Sialyl-3-paragloboside <=> GDP + IV3NeuAc,III3Fuc-nLc4Cer (R06075, EC 2.4.1.-). Catalysed by galactoside alpha-1,3-fucosyltransferase 4: FUT4; galactoside alpha-1,3-fucosyltransferase 7: FUT7 (449026).
* Type IA glycolipid <=> IV2Fuc-Lc4Cer. UDP-N-acetyl-D-galactosamine + IV2Fuc-Lc4Cer <=> UDP + Type IA glycolipid (R06167, EC 2.4.1.40). Catalysed by histo-blood group ABO system transferase: 100685413, 111095419, 119880300, ABO.
* L-Allothreonine <=> Glycine. L-Allothreonine <=> Glycine + Acetaldehyde (R06171, EC 4.1.2.48). Catalysed by threonine aldolase: THA1.
* Type II A antigen <=> IV2Fuc-nLc4Cer. UDP-N-acetyl-D-galactosamine + IV2Fuc-nLc4Cer <=> UDP + Type II A antigen (R06187, EC 2.4.1.40). Catalysed by histo-blood group ABO system transferase: 100685413, 111095419, 119880300, ABO.
* Gal-TypeIIA glycolipid <=> Type IIIH glycolipid. GDP-L-fucose + Gal-TypeIIA glycolipid <=> GDP + Type IIIH glycolipid (R06031, EC 2.4.1.69). Catalysed by galactoside 2-L-fucosyltransferase 1/2: FUT2B, FUT1, FUT2.
* Type IIIH glycolipid <=> Type IIIA glycolipid. UDP-N-acetyl-D-galactosamine + Type IIIH glycolipid <=> UDP + Type IIIA glycolipid (R06197, EC 2.4.1.40). Catalysed by histo-blood group ABO system transferase: 100685413, 111095419, 119880300, ABO.
* 20-HETE <=> Arachidonate. Arachidonate + [Reduced NADPH---hemoprotein reductase] + Oxygen <=> 20-HETE + [Oxidized NADPH---hemoprotein reductase] + H2O (R07041, EC 1.14.14.80). Catalysed by long-chain fatty acid omega-monooxygenase: CYP2U1 (100685915); long-chain fatty acid omega-monooxygenase: CYP4A38, CYP4A11.
* 11H-14,15-EETA <=> 15(S)-HPETE. 15(S)-HPETE <=> 11H-14,15-EETA (R07043, EC 1.14.14.1). Catalysed by cytochrome P450 family 2 subfamily C: 100688697, CYP2C18; cytochrome P450 family 2 subfamily J: CYP2J2.
* 15(S)-HPETE <=> Arachidonate. Arachidonate + Oxygen <=> 15(S)-HPETE (R01593, EC 1.13.11.33). Catalysed by arachidonate 15-lipoxygenase: ALOX15; arachidonate 15-lipoxygenase (second type) / 8-lipoxygenase (S-type): ALOX15B.
* 15(S)-HPETE <=> (15S)-15-Hydroxy-5,8,11-cis-13-trans-eicosatetraenoate. 2 Glutathione + 15(S)-HPETE <=> Glutathione disulfide + (15S)-15-Hydroxy-5,8,11-cis-13-trans-eicosatetraenoate + H2O (R07035, EC 1.11.1.12). Catalysed by phospholipid-hydroperoxide glutathione peroxidase: GPX4.
* 15(S)-HPETE <=> 15H-11,12-EETA (R07042, EC 1.14.14.1). Catalysed by cytochrome P450 family 2 subfamily C: 100688697, CYP2C18; cytochrome P450 family 2 subfamily J: CYP2J2.
* 15H-11,12-EETA <=> 11,12,15-THETA. 15H-11,12-EETA + H2O <=> 11,12,15-THETA (R07044, EC 1.14.14.1). Catalysed by cytochrome P450 family 2 subfamily J: CYP2J2.
* 11H-14,15-EETA <=> 11,14,15-THETA. 11H-14,15-EETA + H2O <=> 11,14,15-THETA (R07045, EC 1.14.14.1). Catalysed by cytochrome P450 family 2 subfamily J: CYP2J2.
* 19(S)-HETE <=> Arachidonate. Arachidonate + [Reduced NADPH---hemoprotein reductase] + Oxygen <=> 19(S)-HETE + [Oxidized NADPH---hemoprotein reductase] + H2O (R07046, EC 1.14.14.1, 1.14.14.80, 1.14.14.-). Catalysed by cytochrome P450 family 2 subfamily E1: CYP2E1 (415128); cytochrome P450 family 2 subfamily J: CYP2J2; long-chain fatty acid omega-monooxygenase: CYP2U1; long-chain fatty acid omega-monooxygenase: CYP4A38, CYP4A11.
* 9(10)-EpOME <=> Linoleate. Linoleate + Oxygen + NADPH + H+ <=> 9(10)-EpOME + NADP+ + H2O (R07055, EC 1.14.14.1, 1.14.14.-). Catalysed by cytochrome P450 family 1 subfamily A2: CYP1A2; cytochrome P450 family 2 subfamily C: 100688697, CYP2C18; cytochrome P450 family 2 subfamily E1: CYP2E1; cytochrome P450 family 2 subfamily J: CYP2J2; cytochrome P450 family 3 subfamily A: CYP3A26, 489851.
* 12(13)-EpOME <=> Linoleate. Linoleate + Oxygen + NADPH + H+ <=> 12(13)-EpOME + NADP+ + H2O (R07056, EC 1.14.14.1, 1.14.14.-). Catalysed by cytochrome P450 family 1 subfamily A2: CYP1A2; cytochrome P450 family 2 subfamily C: 100688697, CYP2C18; cytochrome P450 family 2 subfamily E1: CYP2E1; cytochrome P450 family 2 subfamily J: CYP2J2; cytochrome P450 family 3 subfamily A: CYP3A26, 489851.
* 1-(1-Alkenyl)-sn-glycero-3-phosphoethanolamine <=> O-1-Alk-1-enyl-2-acyl-sn-glycero-3-phosphoethanolamine. O-1-Alk-1-enyl-2-acyl-sn-glycero-3-phosphoethanolamine + H2O <=> 1-(1-Alkenyl)-sn-glycero-3-phosphoethanolamine + Carboxylate (R07379, EC 3.1.1.4). Catalysed by secretory phospholipase A2: PLA2G2C, PLA2G1B, PLA2G5, PLA2G12A, PLA2G3, PLA2G2F, PLA2G2D, PLA2G2E, PLA2G12B, PLA2G10; phospholipase B1, membrane-associated: PLB1; cytosolic phospholipase A2: PLA2G4A, PLA2G4B, PLA2G4E, PLA2G4F, PLA2G4D; calcium-independent phospholipase A2: PLA2G6; HRAS-like suppressor 3: PLAAT3.
* 1-(1-Alkenyl)-sn-glycero-3-phosphoethanolamine <=> 1-(1-Alkenyl)-sn-glycerol. 1-(1-Alkenyl)-sn-glycero-3-phosphoethanolamine + H2O <=> 1-(1-Alkenyl)-sn-glycerol + Ethanolamine phosphate (R07380, EC 3.1.4.-). Catalysed by ectonucleotide pyrophosphatase/phosphodiesterase family member 6: ENPP6 (475636).
* 1-(1-Alkenyl)-sn-glycero-3-phosphoethanolamine <=> 1-(1-Alkenyl)-sn-glycero-3-phosphate. 1-(1-Alkenyl)-sn-glycero-3-phosphoethanolamine + H2O <=> 1-(1-Alkenyl)-sn-glycero-3-phosphate + Ethanolamine (R07388, EC 3.1.4.39). Catalysed by ectonucleotide pyrophosphatase/phosphodiesterase family member 2: ENPP2 (482026); lysophospholipase D: GDPD3 (100855729), GDPD1 (491117).
* 4-Fluoromuconolactone <=> 2-Maleylacetate. 4-Fluoromuconolactone + H2O <=> 2-Maleylacetate + Hydrofluoric acid (R08121, EC 3.1.1.45). Catalysed by carboxymethylenebutenolidase: CMBL.
* 9-cis-Retinol <=> 9-cis-Retinal. 9-cis-Retinol + NAD+ <=> 9-cis-Retinal + NADH + H+ (R08382, EC 1.1.1.315). Catalysed by 11-cis-retinol dehydrogenase / 3alpha-hydroxysteroid dehydrogenase: RDH5.
* 9-cis-Retinal <=> 9-cis-Retinoic acid. 9-cis-Retinal + Oxygen + H2O <=> 9-cis-Retinoic acid + Hydrogen peroxide (R08384, EC 1.2.3.1). Catalysed by aldehyde oxidase: AOX4, AOX2.
* 9-cis-Retinal <=> 9-cis-Retinoic acid. 9-cis-Retinal + NAD+ + H2O <=> 9-cis-Retinoic acid + NADH + H+ (R08385, EC 1.2.1.36). Catalysed by retinal dehydrogenase: ALDH1A3, ALDH1A1, ALDH1A2.
* 9-cis-Retinol <=> 9-cis-Retinal. 9-cis-Retinol + NADP+ <=> 9-cis-Retinal + NADPH + H+ (R08383, EC 1.1.1.-). Catalysed by dehydrogenase/reductase SDR family member 4: DHRS4; retinol dehydrogenase 11: RDH11; retinol dehydrogenase 12: RDH12.
* 5alpha-Pregnane-3,20-dione <=> Allopregnanolone. 5alpha-Pregnane-3,20-dione + NADPH + H+ <=> Allopregnanolone + NADP+ (R08957, EC 1.1.1.213). Catalysed by aldo-keto reductase family 1 member C3: AKR1C3.
* Allopregnanolone <=> 5alpha-Pregnane-3alpha,17alpha-diol-20-one. Allopregnanolone + [Reduced NADPH---hemoprotein reductase] + Oxygen <=> 5alpha-Pregnane-3alpha,17alpha-diol-20-one + [Oxidized NADPH---hemoprotein reductase] + H2O (R13213, EC 1.14.14.19). Catalysed by steroid 17alpha-monooxygenase / 17alpha-hydroxyprogesterone deacetylase: CYP17A1.
* 5alpha-Pregnan-20alpha-ol-3-one <=> 5alpha-Pregnane-3alpha,20alpha-diol. 5alpha-Pregnan-20alpha-ol-3-one + NADPH + H+ <=> 5alpha-Pregnane-3alpha,20alpha-diol + NADP+ (R08960, EC 1.1.1.213). Catalysed by aldo-keto reductase family 1 member C3: AKR1C3.
* N-Acetyl-D-galactosamine <=> N-Acetyl-alpha-D-galactosamine 1-phosphate. N-Acetyl-D-galactosamine + ATP <=> N-Acetyl-alpha-D-galactosamine 1-phosphate + ADP (R08967, EC 2.7.1.157). Catalysed by N-acetylgalactosamine kinase: GALK2 (487548).
* Links Long-chain acyl-CoA and CoA. Long-chain acyl-CoA + H2O <=> Long-chain fatty acid + CoA (R09450, EC 3.1.2.2). Catalysed by acyl-coenzyme A thioesterase 1/2/4: 490770, ACOT4; acyl-coenzyme A thioesterase THEM4: THEM4 (609163); acyl-coenzyme A thioesterase 7: ACOT7; acyl-coenzyme A thioesterase THEM5: THEM5 (608399); acyl-coenzyme A thioesterase MBLAC2: MBLAC2 (488914).
* Prostaglandin F2alpha <=> Prostaglandin H2. Thioredoxin + Prostaglandin H2 <=> Thioredoxin disulfide + Prostaglandin F2alpha (R09506, EC 1.11.1.20). Catalysed by prostamide/prostaglandin F2alpha synthase: PRXL2B (489616).
* FADH2 <=> FAD. FAD + NADPH + H+ <=> FADH2 + NADP+ (R09520, EC 1.5.1.30). Catalysed by biliverdin reductase / flavin reductase: BLVRB.

Name of this pathway: Metabolic pathways - Canis lupus familiaris (dog)
KEGG pathway cfa01100
